# Metabolic pathways - Yersinia rohdei (part 7 of 9)
KEGG pathway yro01100
Organism: Yersinia rohdei (Prokaryotes > Bacteria > Enterobacteria > Yersinia)
Genes are placed on KEGG's reference pathway by orthology. The organism may not use every step.

Further reactions:
- alpha-D-Glucose 6-phosphate <=> alpha-D-Glucose. Protein N(pi)-phospho-L-histidine + D-Glucose <=> Protein histidine + alpha-D-Glucose 6-phosphate (R02738, EC 2.7.1.199). Catalysed by sugar PTS system EIIA component: crr (CH64_1361); glucose PTS system EIICB or EIICBA component: ptsG (CH64_924); maltose/glucose PTS system EIICB component: CH64_557.
- CTP <=> CMP. CTP + H2O <=> CMP + Diphosphate (R00515, EC 3.6.1.65, 3.6.1.9, 3.6.1.-). Catalysed by nucleoside triphosphate diphosphatase: CH64_3362; nucleoside triphosphate pyrophosphatase: maf (CH64_2231); (d)CTP diphosphatase: nudG (CH64_459).
- CMP <=> Cytosine. CMP + H2O <=> Cytosine + D-Ribose 5-phosphate (R00510, EC 3.2.2.10). Catalysed by pyrimidine/purine-5'-nucleotide nucleosidase: CH64_1683.
- CMP <=> Cytidine. CMP + H2O <=> Cytidine + Orthophosphate (R00511, EC 3.1.3.5, 3.1.3.-). Catalysed by 5'-nucleotidase: CH64_3744; 5'/3'-nucleotidase: surE; pyrimidine 5'-nucleotidase: CH64_604; 5'-nucleotidase / UDP-sugar diphosphatase: CH64_3631.
- Cytidine <=> Uridine. Cytidine + H2O <=> Uridine + Ammonia (R01878, EC 3.5.4.5). Catalysed by cytidine deaminase: cdd (CH64_33).
- Uracil <=> Cytosine. Cytosine + H2O <=> Uracil + Ammonia (R00974, EC 3.5.4.1). Catalysed by cytosine/creatinine deaminase: codA (CH64_2380).
- Cytidine <=> Cytosine. Cytidine + Orthophosphate <=> Cytosine + alpha-D-Ribose 1-phosphate (R02296, EC 2.4.2.2). Catalysed by purine/pyrimidine-nucleoside phosphorylase: CH64_3531.
- CMP <=> Cytidine. ATP + Cytidine <=> ADP + CMP (R00513, EC 2.7.1.48). Catalysed by uridine kinase: udk (CH64_43).
- CMP <=> Cytidine. UTP + Cytidine <=> UDP + CMP (R00516). Catalysed by uridine kinase: udk.
- CMP <=> Cytidine. GTP + Cytidine <=> GDP + CMP (R00517, EC 2.7.1.48). Catalysed by uridine kinase: udk.
- CMP <=> Cytidine. dATP + Cytidine <=> dADP + CMP (R01548). Catalysed by uridine kinase: udk.
- CMP <=> Cytidine. dGTP + Cytidine <=> dGDP + CMP (R02091). Catalysed by uridine kinase: udk.
- CMP <=> Cytidine. dCTP + Cytidine <=> dCDP + CMP (R02371). Catalysed by uridine kinase: udk.
- CMP <=> Cytidine. dUTP + Cytidine <=> dUDP + CMP (R02372). Catalysed by uridine kinase: udk.
- CDP <=> CMP. ATP + CMP <=> ADP + CDP (R00512, EC 2.7.4.25). Catalysed by CMP/dCMP kinase: cmk (CH64_1032).
- dCTP <=> dCMP. dCTP + H2O <=> dCMP + Diphosphate (R01668, EC 3.6.1.65). Catalysed by (d)CTP diphosphatase: nudG.
- dCTP <=> dUTP. dCTP + H2O <=> dUTP + Ammonia (R02325, EC 3.5.4.13). Catalysed by dCTP deaminase: dcd (CH64_44).
- dUDP <=> dUMP. ATP + dUMP <=> ADP + dUDP (R02098, EC 2.7.4.9). Catalysed by dTMP kinase: tmk.
- dUTP <=> UTP. UTP + Formate <=> dUTP + CO2 + H2O (R11635, EC 1.1.98.6). Catalysed by ribonucleoside-triphosphate reductase (formate): nrdD.
- CTP <=> dCTP. CTP + Formate <=> dCTP + CO2 + H2O (R11636, EC 1.1.98.6). Catalysed by ribonucleoside-triphosphate reductase (formate): nrdD.
- L-Serine <=> D-Serine (R00589, EC 5.1.1.10). Catalysed by amino-acid racemase: CH64_1253.
- D-Serine <=> Pyruvate. D-Serine <=> Pyruvate + Ammonia (R00221, EC 4.3.1.18). Catalysed by D-serine dehydratase: dsdA (CH64_3415).
- L-Serine <=> Dehydroalanine. L-Serine <=> Dehydroalanine + H2O (R00590, EC 4.3.1.17). Catalysed by L-serine dehydratase: CH64_1102, CH64_846.
- L-Serine <=> L-Cysteine. L-Serine + Hydrogen sulfide <=> L-Cysteine + H2O (R00891, EC 4.2.1.22). Catalysed by cystathionine beta-synthase: CH64_1104.
- L-Serine <=> 5,10-Methylenetetrahydromethanopterin. L-Serine + 5,6,7,8-Tetrahydromethanopterin <=> 5,10-Methylenetetrahydromethanopterin + Glycine + H2O (R09099, EC 2.1.2.1). Catalysed by glycine hydroxymethyltransferase: CH64_1490.
- Chitobiose <=> N-Acetyl-D-glucosamine. Chitobiose + H2O <=> 2 N-Acetyl-D-glucosamine (R00022, EC 3.2.1.52). Catalysed by beta-N-acetylhexosaminidase: CH64_2573, nagZ (CH64_917); hexosaminidase: chb.
- Uroporphyrinogen I <=> Coproporphyrinogen I. Uroporphyrinogen I <=> Coproporphyrinogen I + 4 CO2 (R04972, EC 4.1.1.37). Catalysed by uroporphyrinogen decarboxylase: hemE.
- Heme <=> Heme O. Heme + H2O + trans,trans-Farnesyl diphosphate <=> Heme O + Diphosphate (R07411, EC 2.5.1.141). Catalysed by heme o synthase: cyoE (CH64_3567).
- Hydroxyproline <=> L-1-Pyrroline-3-hydroxy-5-carboxylate. Hydroxyproline + NAD+ <=> L-1-Pyrroline-3-hydroxy-5-carboxylate + NADH + H+ (R03291, EC 1.5.1.2). Catalysed by pyrroline-5-carboxylate reductase: proC.
- Hydroxyproline <=> L-1-Pyrroline-3-hydroxy-5-carboxylate. Hydroxyproline + NADP+ <=> L-1-Pyrroline-3-hydroxy-5-carboxylate + NADPH + H+ (R03293, EC 1.5.1.2). Catalysed by pyrroline-5-carboxylate reductase: proC.
- alpha-D-Ribose 1-phosphate <=> D-Ribose 5-phosphate (R01057, EC 5.4.2.2, 5.4.2.7). Catalysed by phosphoglucomutase: pgm; phosphopentomutase: deoB (CH64_3200).
- UMP <=> UTP. UTP + H2O <=> UMP + Diphosphate (R00662, EC 3.6.1.9, 3.6.1.-). Catalysed by nucleoside triphosphate diphosphatase: CH64_3362; nucleoside triphosphate pyrophosphatase: maf; UTP pyrophosphatase: CH64_2130.
- UMP <=> Uridine. UMP + H2O <=> Uridine + Orthophosphate (R00963, EC 3.1.3.5, 3.1.3.-). Catalysed by 5'-nucleotidase: CH64_3744; 5'/3'-nucleotidase: surE; pyrimidine 5'-nucleotidase: CH64_604; 5'-nucleotidase / UDP-sugar diphosphatase: CH64_3631.
- UMP <=> Uracil. UMP + Diphosphate <=> Uracil + 5-Phospho-alpha-D-ribose 1-diphosphate (R00966, EC 2.4.2.9). Catalysed by uracil phosphoribosyltransferase: upp (CH64_1416).
- UMP <=> Uridine. UTP + Uridine <=> UDP + UMP (R00967). Catalysed by uridine kinase: udk.
- UMP <=> Uridine. GTP + Uridine <=> GDP + UMP (R00968, EC 2.7.1.48). Catalysed by uridine kinase: udk.
- UMP <=> Uridine. ITP + Uridine <=> IDP + UMP (R00970). Catalysed by uridine kinase: udk.
- UMP <=> Uridine. dGTP + Uridine <=> dGDP + UMP (R01880). Catalysed by uridine kinase: udk.
- UMP <=> Uridine. dTTP + Uridine <=> dTDP + UMP (R02097). Catalysed by uridine kinase: udk.
- UMP <=> Uridine. dCTP + Uridine <=> dCDP + UMP (R02327). Catalysed by uridine kinase: udk.
- UMP <=> Uridine. dUTP + Uridine <=> dUDP + UMP (R02332). Catalysed by uridine kinase: udk.
- UMP <=> Uracil. UMP + H2O <=> Uracil + D-Ribose 5-phosphate (R12955, EC 3.2.2.10). Catalysed by pyrimidine/purine-5'-nucleotide nucleosidase: CH64_1683.
- Riboflavin <=> FMN. FMN + H2O <=> Riboflavin + Orthophosphate (R00548, EC 3.1.3.102, 3.1.3.2). Catalysed by 4-phytase / acid phosphatase: appA (CH64_183); FMN hydrolase / 5-amino-6-(5-phospho-D-ribitylamino)uracil phosphatase: CH64_298; FMN hydrolase / 5-amino-6-(5-phospho-D-ribitylamino)uracil phosphatase: CH64_2786.
- Thiamin diphosphate <=> Thiamin monophosphate. Thiamin diphosphate + H2O <=> Thiamin monophosphate + Orthophosphate (R00615, EC 3.6.1.-). Catalysed by ribosome biogenesis GTPase / thiamine phosphate phosphatase: rsgA.
- Thiamin diphosphate <=> Thiamin triphosphate. Thiamin diphosphate + ADP <=> Thiamin triphosphate + AMP (R11319, EC 2.7.4.3). Catalysed by adenylate kinase: adk.
- Inositol 1-phosphate <=> myo-Inositol. Inositol 1-phosphate + H2O <=> myo-Inositol + Orthophosphate (R01185, EC 3.1.3.25). Catalysed by myo-inositol-1(or 4)-monophosphatase: suhB.
- myo-Inositol <=> 2,4,6/3,5-Pentahydroxycyclohexanone. myo-Inositol + NAD+ <=> 2,4,6/3,5-Pentahydroxycyclohexanone + NADH + H+ (R01183, EC 1.1.1.18). Catalysed by myo-inositol 2-dehydrogenase / D-chiro-inositol 1-dehydrogenase: CH64_2439.
- 2,4,6/3,5-Pentahydroxycyclohexanone <=> 3D-3,5/4-Trihydroxycyclohexane-1,2-dione. 2,4,6/3,5-Pentahydroxycyclohexanone <=> 3D-3,5/4-Trihydroxycyclohexane-1,2-dione + H2O (R02782, EC 4.2.1.44). Catalysed by inosose dehydratase: iolE (CH64_2438).
- 3D-3,5/4-Trihydroxycyclohexane-1,2-dione <=> 5-Deoxy-D-glucuronate. 3D-3,5/4-Trihydroxycyclohexane-1,2-dione + H2O <=> 5-Deoxy-D-glucuronate (R08603, EC 3.7.1.22). Catalysed by 3D-(3,5/4)-trihydroxycyclohexane-1,2-dione acylhydrolase (decyclizing): iolD (CH64_2440).
- 5-Deoxy-D-glucuronate <=> 2-Deoxy-5-keto-D-gluconic acid (R08503, EC 5.3.1.30). Catalysed by 5-deoxy-glucuronate isomerase: iolB (CH64_2443).
- Menaquinone <=> Menaquinol. Menaquinone + H+ + NADH <=> Menaquinol + NAD+ (R02964, EC 1.6.5.2). Catalysed by NAD(P)H dehydrogenase (quinone): wrbA (CH64_267); NAD(P)H dehydrogenase (quinone): CH64_885.
- 2-Polyprenyl-6-methoxyphenol <=> 2-Polyprenyl-6-methoxy-1,4-benzoquinone. 2-Polyprenyl-6-methoxyphenol + Oxygen <=> 2-Polyprenyl-6-methoxy-1,4-benzoquinone + H2O (R08773, EC 1.14.13.-). Catalysed by 2-octaprenyl-6-methoxyphenol hydroxylase: ubiH.
- 2-Polyprenyl-6-methoxy-1,4-benzoquinone <=> 2-Polyprenyl-3-methyl-6-methoxy-1,4-benzoquinone. 2-Polyprenyl-6-methoxy-1,4-benzoquinone + S-Adenosyl-L-methionine <=> 2-Polyprenyl-3-methyl-6-methoxy-1,4-benzoquinone + S-Adenosyl-L-homocysteine (R08774). Catalysed by demethylmenaquinone methyltransferase / 2-methoxy-6-polyprenyl-1,4-benzoquinol methylase: ubiE.
- 2-Polyprenyl-3-methyl-6-methoxy-1,4-benzoquinone <=> 2-Polyprenyl-3-methyl-5-hydroxy-6-methoxy-1,4-benzoquinone. 2-Polyprenyl-3-methyl-6-methoxy-1,4-benzoquinone + Reduced acceptor + Oxygen <=> 2-Polyprenyl-3-methyl-5-hydroxy-6-methoxy-1,4-benzoquinone + Acceptor + H2O (R08775, EC 1.14.13.-). Catalysed by 3-demethoxyubiquinol 3-hydroxylase: ubiF.
- Links Ubiquinol and Ubiquinone. 2 Ubiquinol + Oxygen + 4 H+ <=> 2 Ubiquinone + 2 H2O + 4 H+ (R11325, EC 7.1.1.7). Catalysed by cytochrome bd ubiquinol oxidase subunit I: CH64_336, cydA (CH64_3791); cytochrome bd ubiquinol oxidase subunit II: cydB (CH64_335), cydB (CH64_3792).
- Links Ubiquinol and Ubiquinone. 2 Ubiquinol + Oxygen + 8 H+ <=> 2 Ubiquinone + 2 H2O + 8 H+ (R11335, EC 7.1.1.3). Catalysed by cytochrome o ubiquinol oxidase subunit II: cyoA (CH64_3571); cytochrome o ubiquinol oxidase subunit I: cyoB (CH64_3570).
- meso-2,6-Diaminoheptanedioate <=> UDP-N-acetylmuramoyl-L-alanyl-gamma-D-glutamyl-meso-2,6-diaminopimelate. ATP + UDP-N-acetylmuramoyl-L-alanyl-D-glutamate + meso-2,6-Diaminoheptanedioate <=> ADP + Orthophosphate + UDP-N-acetylmuramoyl-L-alanyl-gamma-D-glutamyl-meso-2,6-diaminopimelate (R02788, EC 6.3.2.13). Catalysed by UDP-N-acetylmuramoyl-L-alanyl-D-glutamate--2,6-diaminopimelate ligase: murE (CH64_3284).
- UDP-N-acetylmuramoyl-L-alanyl-gamma-D-glutamyl-meso-2,6-diaminopimelate <=> UDP-N-acetylmuramoyl-L-alanyl-D-glutamyl-6-carboxy-L-lysyl-D-alanyl-D-alanine. ATP + UDP-N-acetylmuramoyl-L-alanyl-gamma-D-glutamyl-meso-2,6-diaminopimelate + D-Alanyl-D-alanine <=> ADP + Orthophosphate + UDP-N-acetylmuramoyl-L-alanyl-D-glutamyl-6-carboxy-L-lysyl-D-alanyl-D-alanine (R04617, EC 6.3.2.10). Catalysed by UDP-N-acetylmuramoyl-tripeptide--D-alanyl-D-alanine ligase: murF (CH64_3285).
- UDP-N-acetylmuramoyl-L-alanyl-D-glutamyl-6-carboxy-L-lysyl-D-alanyl-D-alanine <=> Undecaprenyl-diphospho-N-acetylmuramoyl-L-alanyl-D-glutamyl-meso-2,6-diaminopimeloyl-D-alanyl-D-alanine. UDP-N-acetylmuramoyl-L-alanyl-D-glutamyl-6-carboxy-L-lysyl-D-alanyl-D-alanine + di-trans,poly-cis-Undecaprenyl phosphate <=> UMP + Undecaprenyl-diphospho-N-acetylmuramoyl-L-alanyl-D-glutamyl-meso-2,6-diaminopimeloyl-D-alanyl-D-alanine (R05630, EC 2.7.8.13). Catalysed by phospho-N-acetylmuramoyl-pentapeptide-transferase: mraY (CH64_3286).
- Undecaprenyl-diphospho-N-acetylmuramoyl-L-alanyl-D-glutamyl-meso-2,6-diaminopimeloyl-D-alanyl-D-alanine <=> Undecaprenyl-diphospho-N-acetylmuramoyl-(N-acetylglucosamine)-L-alanyl-D-glutamyl-meso-2,6-diaminopimeloyl-D-alanyl-D-alanine. Undecaprenyl-diphospho-N-acetylmuramoyl-L-alanyl-D-glutamyl-meso-2,6-diaminopimeloyl-D-alanyl-D-alanine + UDP-N-acetyl-alpha-D-glucosamine <=> Undecaprenyl-diphospho-N-acetylmuramoyl-(N-acetylglucosamine)-L-alanyl-D-glutamyl-meso-2,6-diaminopimeloyl-D-alanyl-D-alanine + UDP (R05032, EC 2.4.1.227). Catalysed by UDP-N-acetylglucosamine--N-acetylmuramyl-(pentapeptide) pyrophosphoryl-undecaprenol N-acetylglucosamine transferase: murG (CH64_3289).
- UDP-glucose <=> D-Glucose 1-phosphate. UDP-glucose + H2O <=> UMP + D-Glucose 1-phosphate (R00287, EC 3.6.1.9). Catalysed by nucleoside triphosphate diphosphatase: CH64_3362.
- Sucrose <=> D-Glucose + D-Fructose. Sucrose + H2O <=> D-Fructose + D-Glucose (R00801, EC 3.2.1.20, 3.2.1.26). Catalysed by alpha-glucosidase: CH64_1743, CH64_3541; beta-fructofuranosidase: CH64_3176, CH64_893.
- alpha,alpha'-Trehalose 6-phosphate <=> D-Glucose. H2O + alpha,alpha'-Trehalose 6-phosphate <=> D-Glucose + D-Glucose 6-phosphate (R00837, EC 3.2.1.93). Catalysed by trehalose-6-phosphate hydrolase: treC (CH64_2203).
- L-Arabinose <=> L-Ribulose (R01761, EC 5.3.1.4). Catalysed by L-arabinose isomerase: araA (CH64_547).
- O-Succinyl-L-homoserine <=> 2-Oxobutanoate. O-Succinyl-L-homoserine + H2O <=> 2-Oxobutanoate + Succinate + Ammonia (R00999, EC 2.5.1.48). Catalysed by cystathionine gamma-synthase: metB.
- O-Succinyl-L-homoserine <=> L-Homocysteine. O-Succinyl-L-homoserine + Hydrogen sulfide <=> L-Homocysteine + Succinate (R01288, EC 2.5.1.48). Catalysed by cystathionine gamma-synthase: metB.
- Indolepyruvate <=> Indole-3-acetaldehyde. Indolepyruvate <=> Indole-3-acetaldehyde + CO2 (R01974, EC 4.1.1.74). Catalysed by indolepyruvate decarboxylase: CH64_1327.
- 3-Hydroxyanthranilate <=> Cinnavalininate. 2 3-Hydroxyanthranilate + 4 Oxygen <=> Cinnavalininate + 2 Superoxide + 2 Hydrogen peroxide + 2 H+ (R02670, EC 1.11.1.6). Catalysed by catalase: katA (CH64_1172), CH64_2106.
- Nicotinate D-ribonucleotide <=> Nicotinate. Nicotinate D-ribonucleotide + Diphosphate + ADP + Orthophosphate <=> Nicotinate + 5-Phospho-alpha-D-ribose 1-diphosphate + ATP + H2O + H+ (R01724, EC 6.3.4.21). Catalysed by nicotinate phosphoribosyltransferase: pncB (CH64_1008).
- Nicotinate <=> Nicotinamide. Nicotinamide + H2O <=> Nicotinate + Ammonia (R01268, EC 3.5.1.19). Catalysed by nicotinamidase/pyrazinamidase: CH64_453.
- Nicotinate D-ribonucleotide <=> Deamino-NAD+. Deamino-NAD+ + H2O <=> AMP + Nicotinate D-ribonucleotide (R03004, EC 3.6.1.22, 3.6.1.9). Catalysed by NAD+ diphosphatase: CH64_2893; nucleoside triphosphate diphosphatase: CH64_3362.
- Nicotinate D-ribonucleotide <=> Nicotinate D-ribonucleoside. Nicotinate D-ribonucleotide + H2O <=> Nicotinate D-ribonucleoside + Orthophosphate (R03346, EC 3.1.3.5). Catalysed by 5'-nucleotidase: CH64_3744; 5'/3'-nucleotidase: surE; 5'-nucleotidase / UDP-sugar diphosphatase: CH64_3631.
- Nicotinate D-ribonucleoside <=> Nicotinate. Nicotinate D-ribonucleoside + Orthophosphate <=> Nicotinate + alpha-D-Ribose 1-phosphate + H+ (R02295, EC 2.4.2.1). Catalysed by purine-nucleoside phosphorylase: deoD.
- NAD+ <=> NADP+. ATP + NAD+ <=> ADP + NADP+ (R00104, EC 2.7.1.23). Catalysed by NAD+ kinase: CH64_1526.
- NAD+ <=> NADP+. NADPH + NAD+ <=> NADP+ + NADH (R00112, EC 1.6.1.1). Catalysed by NAD(P) transhydrogenase: CH64_2718.
- NAD+ <=> Nicotinamide. NAD+ + Histone N6-acetyl-L-lysine + H2O <=> Nicotinamide + Histone-L-lysine + O-Acetyl-ADP-ribose + H+ (R10633, EC 2.3.1.286). Catalysed by NAD-dependent protein deacetylase/lipoamidase: CH64_908.
- NAD+ <=> Nicotinamide. NAD+ + Protein N6-acetyl-L-lysine + H2O <=> Nicotinamide + Protein lysine + O-Acetyl-ADP-ribose + H+ (R10634, EC 2.3.1.286). Catalysed by NAD-dependent protein deacetylase/lipoamidase: CH64_908.
- NAD+ <=> NADP+. NADPH + NAD+ + H+ <=> NADP+ + NADH + H+ (R13176, EC 7.1.1.1). Catalysed by proton-translocating NAD(P)+ transhydrogenase subunit alpha: pntA (CH64_623); proton-translocating NAD(P)+ transhydrogenase subunit beta: pntB (CH64_622).
- dGDP <=> dGTP. dGTP + Pyruvate <=> dGDP + Phosphoenolpyruvate (R01858, EC 2.7.1.40). Catalysed by pyruvate kinase: pyk.
- dGDP <=> dGMP. ATP + dGMP <=> ADP + dGDP (R02090, EC 2.7.4.8). Catalysed by guanylate kinase: gmk.
- dCDP <=> dCMP. ATP + dCMP <=> ADP + dCDP (R01665, EC 2.7.4.25). Catalysed by CMP/dCMP kinase: cmk.
- L-Alanine <=> D-Alanine (R00401, EC 5.1.1.1). Catalysed by alanine racemase: alr (CH64_2267), alr (CH64_440).
- Formate <=> CO2. Formate + NAD+ <=> H+ + CO2 + NADH (R00519, EC 1.17.1.9). Catalysed by formate dehydrogenase major subunit: fdnG (CH64_2514), CH64_2515; formate dehydrogenase iron-sulfur subunit: fdxH (CH64_2513); formate dehydrogenase subunit gamma: CH64_2512.
- L-Citrulline <=> L-Arginine. L-Arginine + H2O <=> L-Citrulline + Ammonia (R00552, EC 3.5.3.6). Catalysed by arginine deiminase: arcA (CH64_3167).
- L-Arginine <=> D-Arginine (R00567, EC 5.1.1.10). Catalysed by amino-acid racemase: CH64_1253.
- Indole <=> L-Tryptophan. L-Serine + Indole <=> L-Tryptophan + H2O (R00674, EC 4.2.1.20). Catalysed by tryptophan synthase alpha chain: trpA; tryptophan synthase beta chain: trpB.
- Pyridoxal phosphate <=> Pyridoxamine phosphate. Pyridoxamine phosphate + H2O + Oxygen <=> Pyridoxal phosphate + Ammonia + Hydrogen peroxide (R00277, EC 1.4.3.5). Catalysed by pyridoxamine 5'-phosphate oxidase: pdxH.
- Pyridoxamine phosphate <=> Pyridoxamine. ATP + Pyridoxamine <=> ADP + Pyridoxamine phosphate (R02493, EC 2.7.1.35). Catalysed by pyridoxine kinase: CH64_678.
- D-Gluconic acid <=> 6-Phospho-D-gluconate. ATP + D-Gluconic acid <=> ADP + 6-Phospho-D-gluconate (R01737, EC 2.7.1.12). Catalysed by gluconokinase: CH64_1187, CH64_2433.
- 2-Dehydro-3-deoxy-D-gluconate <=> (4S)-4,6-Dihydroxy-2,5-dioxohexanoate. 2-Dehydro-3-deoxy-D-gluconate + NAD+ <=> (4S)-4,6-Dihydroxy-2,5-dioxohexanoate + NADH + H+ (R01542, EC 1.1.1.127). Catalysed by 2-dehydro-3-deoxy-D-gluconate 5-dehydrogenase: kduD (CH64_774).
- O-Phospho-L-serine <=> L-Cysteine. O-Phospho-L-serine + Hydrogen sulfide <=> L-Cysteine + Orthophosphate (R07274, EC 2.5.1.47). Catalysed by cysteine synthase: cysK, CH64_3588.
- Thiamine <=> Thiamin monophosphate. ATP + Thiamine <=> ADP + Thiamin monophosphate (R02134, EC 2.7.1.89). Catalysed by thiamine kinase: thiK (CH64_918).
- Thymine <=> Thymidine. Thymidine + Orthophosphate <=> Thymine + 2-Deoxy-D-ribose 1-phosphate (R01570, EC 2.4.2.2, 2.4.2.4). Catalysed by thymidine phosphorylase: deoA (CH64_3199); purine/pyrimidine-nucleoside phosphorylase: CH64_3531.
- Thymidine <=> dTMP. ATP + Thymidine <=> ADP + dTMP (R01567, EC 2.7.1.21). Catalysed by thymidine kinase: CH64_472.
- dTTP <=> dTMP. dTTP + H2O <=> dTMP + Diphosphate (R11323, EC 3.6.1.9, 3.6.1.-). Catalysed by nucleoside triphosphate diphosphatase: CH64_3362; nucleoside triphosphate pyrophosphatase: maf.
- dTMP <=> Thymine. dTMP + H2O <=> Thymine + 2-Deoxy-D-ribose 1-phosphate (R12956, EC 3.2.2.10). Catalysed by pyrimidine/purine-5'-nucleotide nucleosidase: CH64_1683.
- Thymidine <=> dTMP. dTMP + H2O <=> Thymidine + Orthophosphate (R01569, EC 3.1.3.5, 3.1.3.89, 3.1.3.-). Catalysed by 5'-nucleotidase: CH64_3744; 5'/3'-nucleotidase: surE; 5'-deoxynucleotidase: CH64_1206; pyrimidine 5'-nucleotidase: CH64_604; 5'-nucleotidase / UDP-sugar diphosphatase: CH64_3631.
- 7,8-Diaminononanoate <=> 8-Amino-7-(carboxyamino)nonanoate. 7,8-Diaminononanoate + CO2 <=> 8-Amino-7-(carboxyamino)nonanoate (R12933, EC 6.3.3.3). Catalysed by dethiobiotin synthetase: bioD.
- 3-Hydroxypimeloyl-CoA <=> 3-Oxopimeloyl-CoA. 3-Hydroxypimeloyl-CoA + NAD+ <=> 3-Oxopimeloyl-CoA + NADH + H+ (R05305, EC 1.1.1.35). Catalysed by 3-hydroxyacyl-CoA dehydrogenase / enoyl-CoA hydratase / 3-hydroxybutyryl-CoA epimerase: fadJ; 3-hydroxyacyl-CoA dehydrogenase / enoyl-CoA hydratase / 3-hydroxybutyryl-CoA epimerase / enoyl-CoA isomerase: fadB.
- 3-Oxopimeloyl-CoA <=> Glutaryl-CoA. 3-Oxopimeloyl-CoA + CoA <=> Glutaryl-CoA + Acetyl-CoA (R05586, EC 2.3.1.16). Catalysed by acetyl-CoA acyltransferase: fadI, fadA.
- Biotin <=> Biotinyl-5'-AMP. ATP + Biotin <=> Diphosphate + Biotinyl-5'-AMP (R01074, EC 6.3.4.15). Catalysed by BirA family transcriptional regulator, biotin operon repressor / biotin---[acetyl-CoA-carboxylase] ligase: CH64_2869.
- Biotinyl-5'-AMP <=> Holo-[carboxylase]. Biotinyl-5'-AMP + Apo-[carboxylase] <=> AMP + Holo-[carboxylase] (R05145, EC 6.3.4.15). Catalysed by BirA family transcriptional regulator, biotin operon repressor / biotin---[acetyl-CoA-carboxylase] ligase: CH64_2869.
- Urea <=> HCO3-. Urea + 2 H2O <=> HCO3- + 2 Ammonia (R13420, EC 3.5.1.5). Catalysed by urease subunit alpha: ureC (CH64_1582); urease subunit beta: ureB (CH64_1583); urease subunit gamma: ureA (CH64_1584).
- HCO3- <=> CO2. HCO3- + H+ <=> CO2 + H2O (R10092, EC 4.2.1.1). Catalysed by carbonic anhydrase: CH64_1738, can (CH64_3335).
- (S)-Ureidoglycine <=> Glycine. (S)-Ureidoglycine + Glyoxylate <=> Glycine + Oxalureate (R10908, EC 2.6.1.112). Catalysed by (S)-ureidoglycine---glyoxylate transaminase: CH64_3492.
- ADP-glucose <=> alpha-Maltose 1-phosphate. ADP-glucose + D-Glucose 1-phosphate <=> ADP + alpha-Maltose 1-phosphate (R11530, EC 2.4.1.342). Catalysed by alpha-maltose-1-phosphate synthase: CH64_2111.
- Starch <=> Dextrin. Starch <=> Dextrin + Maltose (R02112, EC 3.2.1.1). Catalysed by alpha-amylase: CH64_2536, CH64_274.
- Maltodextrin <=> Maltose. Maltodextrin + H2O <=> Maltose (R11262, EC 3.2.1.1). Catalysed by alpha-amylase: CH64_2536, CH64_274.
- Maltose <=> D-Glucose. Maltose + H2O <=> 2 D-Glucose (R00028, EC 3.2.1.20). Catalysed by alpha-glucosidase: CH64_1743, CH64_3541.
- Maltose <=> D-Glucose. Amylose + n D-Glucose <=> n Maltose (R05196, EC 2.4.1.25). Catalysed by 4-alpha-glucanotransferase: malQ.
- Tetrahydrobiopterin <=> 7,8-Dihydrobiopterin. Tetrahydrobiopterin + NADP+ <=> 7,8-Dihydrobiopterin + NADPH + H+ (R11765, EC 1.5.1.3). Catalysed by dihydrofolate reductase: folA.
- O-Acetyl-L-serine <=> S-Sulfo-L-cysteine. O-Acetyl-L-serine + Thiosulfate <=> S-Sulfo-L-cysteine + Acetate (R03132, EC 2.5.1.144). Catalysed by S-sulfo-L-cysteine synthase (O-acetyl-L-serine-dependent): cysM (CH64_1366).
- N-Acetylneuraminate <=> N-Acetyl-D-mannosamine. N-Acetylneuraminate <=> N-Acetyl-D-mannosamine + Pyruvate (R01811, EC 4.1.3.3). Catalysed by N-acetylneuraminate lyase: CH64_1376.
- Reduced FMN <=> Prenylated FMNH2. Dimethylallyl phosphate + Reduced FMN <=> Prenylated FMNH2 + Orthophosphate (R11225, EC 2.5.1.129). Catalysed by flavin prenyltransferase: CH64_1226.
- L-Ribulose 5-phosphate <=> L-Ribulose. ATP + L-Ribulose <=> ADP + L-Ribulose 5-phosphate (R02439, EC 2.7.1.16). Catalysed by L-ribulokinase: araB.
- S-(Hydroxymethyl)glutathione <=> S-Formylglutathione. S-(Hydroxymethyl)glutathione + NAD+ <=> S-Formylglutathione + NADH + H+ (R06983, EC 1.1.1.284). Catalysed by S-(hydroxymethyl)glutathione dehydrogenase / alcohol dehydrogenase: CH64_4.
- S-Formylglutathione <=> Formate. S-Formylglutathione + H2O <=> Formate + Glutathione (R00527, EC 3.1.2.12). Catalysed by S-formylglutathione hydrolase: fghA (CH64_3).
- Molybdoenzyme molybdenum cofactor <=> Guanylyl molybdenum cofactor. Molybdoenzyme molybdenum cofactor + GTP <=> Guanylyl molybdenum cofactor + Diphosphate (R11581, EC 2.7.7.77). Catalysed by molybdenum cofactor guanylyltransferase: mobA (CH64_2613).
- 5-Oxoproline <=> L-Glutamate. ATP + 5-Oxoproline + 2 H2O <=> ADP + Orthophosphate + L-Glutamate (R00251, EC 3.5.2.9). Catalysed by 5-oxoprolinase (ATP-hydrolysing) subunit A: CH64_3777; 5-oxoprolinase (ATP-hydrolysing) subunit B: CH64_3775; 5-oxoprolinase (ATP-hydrolysing) subunit C: CH64_3776.
- Propanoate <=> Propanoyl-CoA. ATP + Propanoate + CoA <=> AMP + Diphosphate + Propanoyl-CoA (R00925, EC 6.2.1.1). Catalysed by acetyl-CoA synthetase: acs.
- Propanoate <=> Propanoyl phosphate. ATP + Propanoate <=> ADP + Propanoyl phosphate (R01353, EC 2.7.2.1). Catalysed by acetate kinase: ackA.
- D-Tagatose 6-phosphate <=> D-Tagatose 1,6-bisphosphate. D-Tagatose 6-phosphate + ATP <=> D-Tagatose 1,6-bisphosphate + ADP (R03236, EC 2.7.1.11). Catalysed by 6-phosphofructokinase 1: pfkA.
- D-Tagatose 6-phosphate <=> D-Tagatose 1,6-bisphosphate. CTP + D-Tagatose 6-phosphate <=> CDP + D-Tagatose 1,6-bisphosphate (R03237, EC 2.7.1.11). Catalysed by 6-phosphofructokinase 1: pfkA.
- D-Tagatose 6-phosphate <=> D-Tagatose 1,6-bisphosphate. UTP + D-Tagatose 6-phosphate <=> UDP + D-Tagatose 1,6-bisphosphate (R03238, EC 2.7.1.11). Catalysed by 6-phosphofructokinase 1: pfkA.
- D-Tagatose 6-phosphate <=> D-Tagatose 1,6-bisphosphate. ITP + D-Tagatose 6-phosphate <=> IDP + D-Tagatose 1,6-bisphosphate (R03239, EC 2.7.1.11). Catalysed by 6-phosphofructokinase 1: pfkA.
- myo-Inositol 4-phosphate <=> myo-Inositol. myo-Inositol 4-phosphate + H2O <=> myo-Inositol + Orthophosphate (R01186, EC 3.1.3.25). Catalysed by myo-inositol-1(or 4)-monophosphatase: suhB.
- Glycerone <=> Glycerone phosphate. Phosphoenolpyruvate + Glycerone <=> Pyruvate + Glycerone phosphate (R01012, EC 2.7.1.121). Catalysed by phosphoenolpyruvate---glycerone phosphotransferase subunit DhaK: dhaK (CH64_3171); phosphoenolpyruvate---glycerone phosphotransferase subunit DhaL: dhaL (CH64_3172); phosphoenolpyruvate---glycerone phosphotransferase subunit DhaM: dhaM (CH64_3173).
- Glycerone <=> Glycerol. Glycerol + NAD+ <=> Glycerone + NADH + H+ (R01034, EC 1.1.1.6). Catalysed by glycerol dehydrogenase: dhaD (CH64_3170).
- Agmatine <=> N-Carbamoylputrescine. Agmatine + H2O <=> N-Carbamoylputrescine + Ammonia (R01416, EC 3.5.3.12). Catalysed by agmatine deiminase: aguA (CH64_1820).
- N-Carbamoylputrescine <=> Putrescine. N-Carbamoylputrescine + H2O <=> Putrescine + CO2 + Ammonia (R01152, EC 3.5.1.53). Catalysed by N-carbamoylputrescine amidase: aguB (CH64_1819).
- Putrescine <=> N-Acetylputrescine. Acetyl-CoA + Putrescine <=> CoA + N-Acetylputrescine (R01154, EC 2.3.1.57). Catalysed by diamine N-acetyltransferase: speG (CH64_1419).
- 3,4-Dihydroxymandelaldehyde <=> 3,4-Dihydroxyphenylethyleneglycol. 3,4-Dihydroxyphenylethyleneglycol + NAD+ <=> 3,4-Dihydroxymandelaldehyde + NADH + H+ (R04880, EC 1.1.1.1). Catalysed by S-(hydroxymethyl)glutathione dehydrogenase / alcohol dehydrogenase: CH64_4; acetaldehyde dehydrogenase / alcohol dehydrogenase: CH64_473.
- Creatinine <=> N-Methylhydantoin. Creatinine + H2O <=> N-Methylhydantoin + Ammonia (R02922, EC 3.5.4.21). Catalysed by cytosine/creatinine deaminase: codA.
- L-Glutamate 5-semialdehyde <=> L-Glutamate. L-Glutamate 5-semialdehyde + NAD+ + H2O <=> L-Glutamate + NADH + H+ (R00245, EC 1.2.1.88). Catalysed by RHH-type transcriptional regulator, proline utilization regulon repressor / proline dehydrogenase / delta 1-pyrroline-5-carboxylate dehydrogenase: CH64_262.
- 3'-Phosphoadenylyl sulfate <=> Adenylyl sulfate. 3'-Phosphoadenylyl sulfate + H2O <=> Adenylyl sulfate + Orthophosphate (R00508, EC 3.1.3.7). Catalysed by 3'(2'), 5'-bisphosphate nucleotidase: cysQ (CH64_3028).
- D-Galactose <=> D-Tagatose (R13545, EC 5.3.1.4). Catalysed by L-arabinose isomerase: araA.
- Lactose <=> alpha-D-Glucose + D-Galactose. Lactose + H2O <=> alpha-D-Glucose + D-Galactose (R01678, EC 3.2.1.23). Catalysed by beta-galactosidase: lacZ (CH64_189).
- Raffinose <=> Sucrose. Raffinose + H2O <=> D-Galactose + Sucrose (R01103, EC 3.2.1.22). Catalysed by alpha-galactosidase: rafA (CH64_142).
- Raffinose <=> Melibiose. Raffinose + H2O <=> Melibiose + D-Fructose (R02410, EC 3.2.1.26). Catalysed by beta-fructofuranosidase: CH64_3176, CH64_893.
- Melibiose <=> D-Glucose. Melibiose + H2O <=> D-Galactose + D-Glucose (R01101, EC 3.2.1.22). Catalysed by alpha-galactosidase: rafA.
- Stachyose <=> D-Gal alpha 1->6D-Gal alpha 1->6D-Glucose. Stachyose + H2O <=> D-Gal alpha 1->6D-Gal alpha 1->6D-Glucose + D-Fructose (R03635, EC 3.2.1.26). Catalysed by beta-fructofuranosidase: CH64_3176, CH64_893.
- D-Gal alpha 1->6D-Gal alpha 1->6D-Glucose <=> D-Galactose. D-Gal alpha 1->6D-Gal alpha 1->6D-Glucose + H2O <=> D-Galactose + Melibiose (R05549, EC 3.2.1.22). Catalysed by alpha-galactosidase: rafA.
- Raffinose <=> Stachyose. Stachyose + H2O <=> Raffinose + D-Galactose (R03634, EC 3.2.1.22). Catalysed by alpha-galactosidase: rafA.
- sn-Glycerol 3-phosphate <=> Glycerone phosphate. sn-Glycerol 3-phosphate + NAD+ <=> Glycerone phosphate + NADH + H+ (R00842, EC 1.1.1.94). Catalysed by glycerol-3-phosphate dehydrogenase (NAD(P)+): CH64_2668.
- sn-Glycerol 3-phosphate <=> Glycerone phosphate. sn-Glycerol 3-phosphate + NADP+ <=> Glycerone phosphate + NADPH + H+ (R00844, EC 1.1.1.94). Catalysed by glycerol-3-phosphate dehydrogenase (NAD(P)+): CH64_2668.
- sn-Glycerol 3-phosphate <=> Glycerol. ATP + Glycerol <=> ADP + sn-Glycerol 3-phosphate (R00847, EC 2.7.1.30). Catalysed by glycerol kinase: glpK (CH64_2687), CH64_3438.
- sn-Glycerol 3-phosphate <=> Glycerone phosphate. sn-Glycerol 3-phosphate + FAD <=> Glycerone phosphate + FADH2 (R00848, EC 1.1.5.3). Catalysed by glycerol-3-phosphate dehydrogenase: CH64_2422, glpA (CH64_2803); glycerol-3-phosphate dehydrogenase subunit B: glpB (CH64_2804); glycerol-3-phosphate dehydrogenase subunit C: glpC (CH64_2805).
- sn-Glycerol 3-phosphate <=> 1-Acyl-sn-glycerol 3-phosphate. Acyl phosphate + sn-Glycerol 3-phosphate <=> 1-Acyl-sn-glycerol 3-phosphate + Orthophosphate (R12241, EC 2.3.1.275). Catalysed by acyl phosphate:glycerol-3-phosphate acyltransferase: plsY (CH64_2056).
- 1-Organyl-2-lyso-sn-glycero-3-phosphocholine <=> 1-Radyl-2-acyl-sn-glycero-3-phosphocholine. 1-Radyl-2-acyl-sn-glycero-3-phosphocholine + H2O <=> 1-Organyl-2-lyso-sn-glycero-3-phosphocholine + Carboxylate (R07387, EC 3.1.1.4). Catalysed by phospholipase A1/A2: pldA.
- 1,2-Diacyl-sn-glycerol <=> Phosphatidate. ATP + 1,2-Diacyl-sn-glycerol <=> ADP + Phosphatidate (R02240, EC 2.7.1.107). Catalysed by diacylglycerol kinase (ATP): dgkA (CH64_2276).
- N-Acetyl-D-glucosamine 6-phosphate <=> D-Glucosamine 6-phosphate. N-Acetyl-D-glucosamine 6-phosphate + H2O <=> D-Glucosamine 6-phosphate + Acetate (R02059, EC 3.5.1.25). Catalysed by N-acetylglucosamine-6-phosphate deacetylase: nagA (CH64_3746).
- N-Acetyl-D-glucosamine 6-phosphate <=> N-Acetyl-D-mannosamine 6-phosphate (R02087, EC 5.1.3.9). Catalysed by N-acylglucosamine-6-phosphate 2-epimerase: CH64_1375.
- N-Acetyl-D-glucosamine 6-phosphate <=> N-Acetylmuramic acid 6-phosphate. (R)-Lactate + N-Acetyl-D-glucosamine 6-phosphate <=> N-Acetylmuramic acid 6-phosphate + H2O (R08555, EC 4.2.1.126). Catalysed by N-acetylmuramic acid 6-phosphate etherase: murQ (CH64_1503), murQ (CH64_2121).
- 3-(Methylthio)propanoate <=> 1,2-Dihydroxy-5-(methylthio)pent-1-en-3-one. 1,2-Dihydroxy-5-(methylthio)pent-1-en-3-one + Oxygen <=> 3-(Methylthio)propanoate + Formate + CO (R07363, EC 1.13.11.53). Catalysed by 1,2-dihydroxy-3-keto-5-methylthiopentene dioxygenase: mtnD.
- Phytic acid <=> Inositol 1,2,3,5,6-pentakisphosphate. Phytic acid + H2O <=> Inositol 1,2,3,5,6-pentakisphosphate + Orthophosphate (R03372, EC 3.1.3.26). Catalysed by 4-phytase / acid phosphatase: appA.
- Lactosylceramide <=> Globotriaosylceramide. H2O + Globotriaosylceramide <=> D-Galactose + Lactosylceramide (R05961, EC 3.2.1.22). Catalysed by alpha-galactosidase: rafA.
- Globotriaosylceramide <=> Globoside. H2O + Globoside <=> N-Acetyl-D-galactosamine + Globotriaosylceramide (R05963, EC 3.2.1.52). Catalysed by hexosaminidase: chb.
- GM3 <=> GM2. GM2 + H2O <=> GM3 + N-Acetyl-D-galactosamine (R06004, EC 3.2.1.52). Catalysed by hexosaminidase: chb.
- Pectate <=> 4-(4-Deoxy-alpha-D-gluc-4-enuronosyl)-D-galacturonate. Pectate <=> 4-(4-Deoxy-alpha-D-gluc-4-enuronosyl)-D-galacturonate + Pectate (R02361, EC 4.2.2.2, 4.2.2.9). Catalysed by pectate lyase: pelY (CH64_2472); pectate disaccharide-lyase: CH64_775.
